A KEGG organism pathway
Organism: Alicyclobacillus acidocaldarius subsp. acidocaldarius DSM 446 (Prokaryotes > Bacteria > Bacilli > Alicyclobacillus) (part 1 of 2)
Projected from a reference pathway through KEGG orthologs, so not all of it need apply to this organism.

[Reaction sequence 1 (genes listed for only part of it)]
1. Oxaloacetate + Propanoyl-CoA <=> 2-Methylcitrate. 2-Methylcitrate + CoA <=> Propanoyl-CoA + Oxaloacetate + H2O (R00931, EC 2.3.3.5). Catalysed by 2-methylcitrate synthase: Aaci_2221.
2. 2-Methylcitrate <=> 2-Methyl-trans-aconitate. Reaction R11263. No gene is listed for this step.
3. 2-Methyl-trans-aconitate <=> (Z)-But-2-ene-1,2,3-tricarboxylate. Reaction R11264. No gene is listed for this step.
  Alternative to steps 2-3: 2-Methylcitrate <=> (Z)-But-2-ene-1,2,3-tricarboxylate. 2-Methylcitrate <=> (Z)-But-2-ene-1,2,3-tricarboxylate + H2O (R04424, EC 4.2.1.79). Catalysed by 2-methylcitrate dehydratase: Aaci_0799.
4. (Z)-But-2-ene-1,2,3-tricarboxylate <=> (2S,3R)-3-Hydroxybutane-1,2,3-tricarboxylate. (2S,3R)-3-Hydroxybutane-1,2,3-tricarboxylate <=> (Z)-But-2-ene-1,2,3-tricarboxylate + H2O (R04425, EC 4.2.1.99). Catalysed by aconitate hydratase A / 2-methylisocitrate dehydratase: Aaci_0916.
5. (2S,3R)-3-Hydroxybutane-1,2,3-tricarboxylate <=> Succinate. (2S,3R)-3-Hydroxybutane-1,2,3-tricarboxylate <=> Pyruvate + Succinate (R00409, EC 4.1.3.30). Catalysed by isocitrate/methylisocitrate lyase: Aaci_0028; methylisocitrate lyase: Aaci_0800.
6. Succinate <=> Fumarate. Quinone + Succinate <=> Hydroquinone + Fumarate (R02164, EC 1.3.5.1). Catalysed by succinate dehydrogenase flavoprotein subunit: Aaci_1862; succinate dehydrogenase iron-sulfur subunit: Aaci_1861; succinate dehydrogenase cytochrome b subunit: Aaci_1863.
7. Fumarate <=> (S)-Malate. (S)-Malate <=> Fumarate + H2O (R01082, EC 4.2.1.2). Catalysed by fumarate hydratase, class I: Aaci_0733.
8. (S)-Malate <=> Oxaloacetate. (S)-Malate + NAD+ <=> Oxaloacetate + NADH + H+ (R00342, EC 1.1.1.37). Catalysed by malate dehydrogenase: Aaci_2347. Alternatively: (S)-Malate + Quinone <=> Oxaloacetate + Hydroquinone (R00361, EC 1.1.5.4). Catalysed by malate dehydrogenase (quinone): Aaci_2142.

[Reaction sequence 2]
1. D-Fructose 6-phosphate + D-Glyceraldehyde 3-phosphate <=> D-Erythrose 4-phosphate + D-Xylulose 5-phosphate (R01067, EC 2.2.1.1). Catalysed by transketolase: Aaci_0946.
2. D-Erythrose 4-phosphate + D-Fructose 6-phosphate <=> Sedoheptulose 7-phosphate + D-Glyceraldehyde 3-phosphate. Sedoheptulose 7-phosphate + D-Glyceraldehyde 3-phosphate <=> D-Erythrose 4-phosphate + D-Fructose 6-phosphate (R08575, EC 2.2.1.2). Catalysed by transaldolase: Aaci_2783.
3. Sedoheptulose 7-phosphate + D-Glyceraldehyde 3-phosphate <=> D-Ribose 5-phosphate + D-Xylulose 5-phosphate (R01641, EC 2.2.1.1). Catalysed by transketolase: Aaci_0946.
4. D-Xylulose 5-phosphate <=> D-Ribulose 5-phosphate. D-Ribulose 5-phosphate <=> D-Xylulose 5-phosphate (R01529, EC 5.1.3.1). Catalysed by ribulose-phosphate 3-epimerase: Aaci_1327.
5. D-Ribulose 5-phosphate <=> D-Ribose 5-phosphate. D-Ribose 5-phosphate <=> D-Ribulose 5-phosphate (R01056, EC 5.3.1.6). Catalysed by ribose 5-phosphate isomerase A: Aaci_1881.

[Reaction sequence 3]
1. Sulfate <=> Adenylyl sulfate. ATP + Sulfate <=> Diphosphate + Adenylyl sulfate (R00529, EC 2.7.7.4). Catalysed by sulfate adenylyltransferase: Aaci_0864.
2. Adenylyl sulfate <=> 3'-Phosphoadenylyl sulfate. ATP + Adenylyl sulfate <=> ADP + 3'-Phosphoadenylyl sulfate (R00509, EC 2.7.1.25). Catalysed by adenylylsulfate kinase: Aaci_0637.
3. 3'-Phosphoadenylyl sulfate <=> Sulfite. Thioredoxin + 3'-Phosphoadenylyl sulfate <=> Thioredoxin disulfide + Sulfite + Adenosine 3',5'-bisphosphate (R02021, EC 1.8.4.8). Catalysed by phosphoadenosine phosphosulfate reductase: Aaci_2424.
4. Sulfite <=> Hydrogen sulfide. Hydrogen sulfide + 6 Oxidized ferredoxin + 3 H2O <=> Sulfite + 6 Reduced ferredoxin + 6 H+ (R00859, EC 1.8.7.1). Catalysed by sulfite reductase (ferredoxin): Aaci_2423.

[Reaction sequence 4 (genes listed for only part of it)]
1. beta-D-Glucose 6-phosphate <=> D-Glucono-1,5-lactone 6-phosphate. beta-D-Glucose 6-phosphate + NADP+ <=> D-Glucono-1,5-lactone 6-phosphate + NADPH + H+ (R02736, EC 1.1.1.363, 1.1.1.49). Catalysed by glucose-6-phosphate 1-dehydrogenase: Aaci_2551. Alternatively: beta-D-Glucose 6-phosphate + NAD+ <=> D-Glucono-1,5-lactone 6-phosphate + NADH + H+ (R10907, EC 1.1.1.363). Catalysed by glucose-6-phosphate 1-dehydrogenase: Aaci_2551.
2. D-Glucono-1,5-lactone 6-phosphate <=> 6-Phospho-D-gluconate. Reaction R02035. No gene is listed for this step.
3. 6-Phospho-D-gluconate <=> D-Ribulose 5-phosphate. 6-Phospho-D-gluconate + NADP+ <=> D-Ribulose 5-phosphate + CO2 + NADPH + H+ (R01528, EC 1.1.1.44). Catalysed by 6-phosphogluconate dehydrogenase: Aaci_1061, Aaci_2831. Alternatively: 6-Phospho-D-gluconate + NAD+ <=> D-Ribulose 5-phosphate + CO2 + NADH + H+ (R10221, EC 1.1.1.343). Catalysed by 6-phosphogluconate dehydrogenase: Aaci_1061, Aaci_2831.
4. D-Ribulose 5-phosphate <=> D-Xylulose 5-phosphate. Reaction R01529 (Aaci_1327), as in step 4 of reaction sequence 2.
5. From the product of step 3: D-Ribulose 5-phosphate <=> D-Ribose 5-phosphate. Reaction R01056 (Aaci_1881), as in step 5 of reaction sequence 2.
6. D-Ribose 5-phosphate + D-Xylulose 5-phosphate <=> Sedoheptulose 7-phosphate + D-Glyceraldehyde 3-phosphate. Reaction R01641 (Aaci_0946), as in step 3 of reaction sequence 2.
7. Sedoheptulose 7-phosphate + D-Glyceraldehyde 3-phosphate <=> D-Erythrose 4-phosphate + D-Fructose 6-phosphate. Reaction R08575 (Aaci_2783), as in step 2 of reaction sequence 2.
8. D-Erythrose 4-phosphate + D-Xylulose 5-phosphate <=> D-Fructose 6-phosphate + D-Glyceraldehyde 3-phosphate. Reaction R01067 (Aaci_0946), as in step 1 of reaction sequence 2.
9. D-Fructose 6-phosphate <=> alpha-D-Glucose 6-phosphate. alpha-D-Glucose 6-phosphate <=> D-Fructose 6-phosphate (R13199, EC 5.3.1.9). Catalysed by glucose-6-phosphate isomerase: Aaci_0085.
10. alpha-D-Glucose 6-phosphate <=> beta-D-Glucose 6-phosphate (R02739, EC 5.3.1.9). Catalysed by glucose-6-phosphate isomerase: Aaci_0085.

[Reaction sequence 5 (genes listed for only part of it)]
1. CO2 + D-Ribulose 1,5-bisphosphate <=> 3-Phospho-D-glycerate. Reaction R00024. No gene is listed for this step.
2. 3-Phospho-D-glycerate <=> 3-Phospho-D-glyceroyl phosphate. ATP + 3-Phospho-D-glycerate <=> ADP + 3-Phospho-D-glyceroyl phosphate (R01512, EC 2.7.2.3). Catalysed by phosphoglycerate kinase: Aaci_0741.
3. 3-Phospho-D-glyceroyl phosphate <=> D-Glyceraldehyde 3-phosphate. D-Glyceraldehyde 3-phosphate + Orthophosphate + NAD+ <=> 3-Phospho-D-glyceroyl phosphate + NADH + H+ (R01061, EC 1.2.1.12). Catalysed by glyceraldehyde 3-phosphate dehydrogenase (phosphorylating): Aaci_2273.
4. D-Glyceraldehyde 3-phosphate <=> Glycerone phosphate (R01015, EC 5.3.1.1). Catalysed by triosephosphate isomerase (TIM): Aaci_0742.
5. D-Glyceraldehyde 3-phosphate + Glycerone phosphate <=> D-Fructose 1,6-bisphosphate. D-Fructose 1,6-bisphosphate <=> Glycerone phosphate + D-Glyceraldehyde 3-phosphate (R01068, EC 4.1.2.13). Catalysed by fructose-bisphosphate aldolase, class I: Aaci_2134.
6. D-Fructose 1,6-bisphosphate <=> D-Fructose 6-phosphate. D-Fructose 1,6-bisphosphate + H2O <=> D-Fructose 6-phosphate + Orthophosphate (R00762, EC 3.1.3.11). Catalysed by fructose-1,6-bisphosphatase II: Aaci_1609.
7. D-Fructose 6-phosphate + D-Glyceraldehyde 3-phosphate <=> D-Erythrose 4-phosphate + D-Xylulose 5-phosphate. Reaction R01067 (Aaci_0946), as in step 1 of reaction sequence 2.
8. D-Erythrose 4-phosphate + Glycerone phosphate <=> Sedoheptulose 1,7-bisphosphate. Sedoheptulose 1,7-bisphosphate <=> Glycerone phosphate + D-Erythrose 4-phosphate (R01829, EC 4.1.2.13). Catalysed by fructose-bisphosphate aldolase, class I: Aaci_2134.
9. From the product of step 7: D-Erythrose 4-phosphate + D-Fructose 6-phosphate <=> Sedoheptulose 7-phosphate + D-Glyceraldehyde 3-phosphate. Reaction R08575 (Aaci_2783), as in step 2 of reaction sequence 2.
10. From the product of step 8: Sedoheptulose 1,7-bisphosphate <=> Sedoheptulose 7-phosphate. Reaction R01845. No gene is listed for this step.
11. Sedoheptulose 7-phosphate + D-Glyceraldehyde 3-phosphate <=> D-Ribose 5-phosphate + D-Xylulose 5-phosphate. Reaction R01641 (Aaci_0946), as in step 3 of reaction sequence 2.
12. D-Ribose 5-phosphate <=> D-Ribulose 5-phosphate. Reaction R01056 (Aaci_1881), as in step 5 of reaction sequence 2.
13. From the product of step 11: D-Xylulose 5-phosphate <=> D-Ribulose 5-phosphate. Reaction R01529 (Aaci_1327), as in step 4 of reaction sequence 2.
14. D-Ribulose 5-phosphate <=> D-Ribulose 1,5-bisphosphate. Reaction R01523. No gene is listed for this step.

[Reaction sequence 6 (genes listed for only part of it)]
1. Acetyl-CoA <=> Pyruvate. Reaction R01196 or R10866. No gene is listed for this step.
2. Pyruvate <=> Phosphoenolpyruvate. ATP + Pyruvate + Orthophosphate <=> AMP + Phosphoenolpyruvate + Diphosphate (R00206, EC 2.7.9.1). Catalysed by pyruvate, orthophosphate dikinase: Aaci_1608.
3. Phosphoenolpyruvate <=> Oxaloacetate. Orthophosphate + Oxaloacetate <=> H2O + Phosphoenolpyruvate + CO2 (R00345, EC 4.1.1.31). Catalysed by phosphoenolpyruvate carboxylase: Aaci_2136.
4. Oxaloacetate <=> (S)-Malate. Reaction R00342 (Aaci_2347), as in step 8 of reaction sequence 1.
5. (S)-Malate <=> Fumarate. Reaction R01082 (Aaci_0733), as in step 7 of reaction sequence 1.
6. Fumarate <=> Succinate. Reaction R02164 (Aaci_1862, Aaci_1861, Aaci_1863), as in step 6 of reaction sequence 1.
7. Succinate <=> Succinyl-CoA. ATP + Succinate + CoA <=> ADP + Orthophosphate + Succinyl-CoA (R00405, EC 6.2.1.5). Catalysed by succinyl-CoA synthetase alpha subunit: Aaci_1376; succinyl-CoA synthetase beta subunit: Aaci_1375.
8. Succinyl-CoA <=> 2-Oxoglutarate. Reaction R01197. No gene is listed for this step.
9. 2-Oxoglutarate <=> Isocitrate. Isocitrate + NADP+ <=> 2-Oxoglutarate + CO2 + NADPH + H+ (R00267, EC 1.1.1.42). Catalysed by isocitrate dehydrogenase: Aaci_1557, Aaci_2348.
10. Isocitrate <=> cis-Aconitate. Isocitrate <=> cis-Aconitate + H2O (R01900, EC 4.2.1.3). Catalysed by aconitate hydratase A / 2-methylisocitrate dehydratase: Aaci_0916.
11. cis-Aconitate <=> Citrate. Citrate <=> cis-Aconitate + H2O (R01325, EC 4.2.1.3). Catalysed by aconitate hydratase A / 2-methylisocitrate dehydratase: Aaci_0916.
12. Citrate <=> (3S)-Citryl-CoA. Reaction R01322. No gene is listed for this step.
13. (3S)-Citryl-CoA <=> Oxaloacetate + Acetyl-CoA. Reaction R00354. No gene is listed for this step.

[Reaction sequence 7 (genes listed for only part of it)]
1. Catechol <=> 2-Hydroxymuconate semialdehyde. Reaction R00816. No gene is listed for this step.
2. 2-Hydroxymuconate semialdehyde <=> 2-Hydroxymuconate. 2-Hydroxymuconate semialdehyde + NAD+ + H2O <=> 2-Hydroxymuconate + NADH + H+ (R02762, EC 1.2.1.85). Catalysed by aminomuconate-semialdehyde/2-hydroxymuconate-6-semialdehyde dehydrogenase: Aaci_1622.
3. 2-Hydroxymuconate <=> gamma-Oxalocrotonate (R03966, EC 5.3.2.6). Catalysed by 4-oxalocrotonate tautomerase: Aaci_1617.
4. gamma-Oxalocrotonate <=> 2-Hydroxy-2,4-pentadienoate. gamma-Oxalocrotonate <=> 2-Hydroxy-2,4-pentadienoate + CO2 (R02602, EC 4.1.1.77). Catalysed by 2-oxo-3-hexenedioate decarboxylase: Aaci_1618.
5. 2-Hydroxy-2,4-pentadienoate <=> 4-Hydroxy-2-oxopentanoate. 2-Hydroxy-2,4-pentadienoate + H2O <=> 4-Hydroxy-2-oxopentanoate (R02601, EC 4.2.1.80). Catalysed by 2-keto-4-pentenoate hydratase: Aaci_1621.
6. 4-Hydroxy-2-oxopentanoate <=> Pyruvate + Acetaldehyde. Acetaldehyde + Pyruvate <=> 4-Hydroxy-2-oxopentanoate (R00750, EC 4.1.3.39). Catalysed by 4-hydroxy 2-oxovalerate aldolase: Aaci_1619.
7. Acetaldehyde <=> Acetyl-CoA. Acetaldehyde + CoA + NAD+ <=> Acetyl-CoA + NADH + H+ (R00228, EC 1.2.1.10). Catalysed by acetaldehyde dehydrogenase: Aaci_1620.
8. New starting compound: 4-Methylcatechol <=> 2-Hydroxy-5-methyl-cis,cis-muconic semialdehyde. Reaction R05295. No gene is listed for this step.
9. 2-Hydroxy-5-methyl-cis,cis-muconic semialdehyde <=> 2-Hydroxy-5-methyl-cis,cis-muconate. 2-Hydroxy-5-methyl-cis,cis-muconic semialdehyde + NAD+ + H2O <=> 2-Hydroxy-5-methyl-cis,cis-muconate + NADH + H+ (R05353, EC 1.2.1.85). Catalysed by aminomuconate-semialdehyde/2-hydroxymuconate-6-semialdehyde dehydrogenase: Aaci_1622.
10. 2-Hydroxy-5-methyl-cis,cis-muconate <=> 2-Oxo-5-methyl-cis-muconate (R05389, EC 5.3.2.6). Catalysed by 4-oxalocrotonate tautomerase: Aaci_1617.
11. 2-Oxo-5-methyl-cis-muconate <=> 2-Hydroxy-cis-hex-2,4-dienoate. 2-Oxo-5-methyl-cis-muconate <=> 2-Hydroxy-cis-hex-2,4-dienoate + CO2 (R05374, EC 4.1.1.77). Catalysed by 2-oxo-3-hexenedioate decarboxylase: Aaci_1618.
12. 2-Hydroxy-cis-hex-2,4-dienoate <=> 4-Hydroxy-2-oxohexanoic acid. Reaction R05864. No gene is listed for this step.
13. 4-Hydroxy-2-oxohexanoic acid <=> Pyruvate + Propanal. Reaction R05298. No gene is listed for this step.
14. Propanal <=> Propanoyl-CoA. Reaction R09097. No gene is listed for this step.

[Reaction sequence 8 (genes listed for only part of it)]
1. Phenylacetic acid <=> Phenylacetyl-CoA. ATP + Phenylacetic acid + CoA <=> AMP + Diphosphate + Phenylacetyl-CoA (R02539, EC 6.2.1.30). Catalysed by phenylacetate-CoA ligase: Aaci_0811.
2. Phenylacetyl-CoA <=> 2-(1,2-Epoxy-1,2-dihydrophenyl)acetyl-CoA. Phenylacetyl-CoA + Oxygen + NADPH + H+ <=> 2-(1,2-Epoxy-1,2-dihydrophenyl)acetyl-CoA + H2O + NADP+ (R09838, EC 1.14.13.149). Catalysed by ring-1,2-phenylacetyl-CoA epoxidase subunit PaaA: Aaci_0807; ring-1,2-phenylacetyl-CoA epoxidase subunit PaaB: Aaci_0808; ring-1,2-phenylacetyl-CoA epoxidase subunit PaaC: Aaci_0809; ring-1,2-phenylacetyl-CoA epoxidase subunit PaaD: Aaci_0810.
3. 2-(1,2-Epoxy-1,2-dihydrophenyl)acetyl-CoA <=> 2-Oxepin-2(3H)-ylideneacetyl-CoA (R09837, EC 5.3.3.18). Catalysed by 2-(1,2-epoxy-1,2-dihydrophenyl)acetyl-CoA isomerase: Aaci_0815.
4. 2-Oxepin-2(3H)-ylideneacetyl-CoA <=> 3-Oxo-5,6-dehydrosuberyl-CoA semialdehyde. Reaction R09836. No gene is listed for this step.
5. 3-Oxo-5,6-dehydrosuberyl-CoA semialdehyde <=> 3-Oxo-5,6-dehydrosuberyl-CoA. Reaction R09820. No gene is listed for this step.
6. 3-Oxo-5,6-dehydrosuberyl-CoA <=> 5-Carboxy-2-pentenoyl-CoA. 3-Oxo-5,6-dehydrosuberyl-CoA + CoA <=> 5-Carboxy-2-pentenoyl-CoA + Acetyl-CoA (R09839, EC 2.3.1.223). Catalysed by 2-(1,2-epoxy-1,2-dihydrophenyl)acetyl-CoA isomerase: Aaci_0815.
7. 5-Carboxy-2-pentenoyl-CoA <=> (3S)-3-Hydroxyadipyl-CoA. 5-Carboxy-2-pentenoyl-CoA + H2O <=> (3S)-3-Hydroxyadipyl-CoA (R06942, EC 4.2.1.17). Catalysed by enoyl-CoA hydratase: Aaci_0828.
8. (3S)-3-Hydroxyadipyl-CoA <=> 3-Oxoadipyl-CoA. (3S)-3-Hydroxyadipyl-CoA + NAD+ <=> 3-Oxoadipyl-CoA + NADH + H+ (R06941, EC 1.1.1.157, 1.1.1.35). Catalysed by 3-hydroxyacyl-CoA dehydrogenase: Aaci_1250; 3-hydroxybutyryl-CoA dehydrogenase: Aaci_1250, Aaci_2065.
9. 3-Oxoadipyl-CoA <=> Succinyl-CoA. Succinyl-CoA + Acetyl-CoA <=> CoA + 3-Oxoadipyl-CoA (R00829, EC 2.3.1.16). Catalysed by acetyl-CoA acyltransferase: Aaci_0147, Aaci_1457, Aaci_1595.

[Reaction sequence 9 (genes listed for only part of it)]
1. 3,4-Dihydroxyphenylacetate <=> 2-Hydroxy-5-carboxymethylmuconate semialdehyde. 3,4-Dihydroxyphenylacetate + Oxygen <=> 2-Hydroxy-5-carboxymethylmuconate semialdehyde (R03303, EC 1.13.11.15). Catalysed by 3,4-dihydroxyphenylacetate 2,3-dioxygenase: Aaci_1623.
2. 2-Hydroxy-5-carboxymethylmuconate semialdehyde <=> 5-Carboxymethyl-2-hydroxymuconate. 2-Hydroxy-5-carboxymethylmuconate semialdehyde + NAD+ + H2O <=> 5-Carboxymethyl-2-hydroxymuconate + NADH + H+ (R04418, EC 1.2.1.60). Catalysed by 5-carboxymethyl-2-hydroxymuconic-semialdehyde dehydrogenase: Aaci_0338.
3. 5-Carboxymethyl-2-hydroxymuconate <=> 5-Carboxy-2-oxohept-3-enedioate. Reaction R04379. No gene is listed for this step.
4. 5-Carboxy-2-oxohept-3-enedioate <=> 2-Hydroxyhepta-2,4-dienedioate. 5-Carboxy-2-oxohept-3-enedioate <=> 2-Hydroxyhepta-2,4-dienedioate + CO2 (R04380, EC 4.1.1.68). Catalysed by 5-oxopent-3-ene-1,2,5-tricarboxylate decarboxylase / 2-hydroxyhepta-2,4-diene-1,7-dioate isomerase: Aaci_0337.
5. 2-Hydroxyhepta-2,4-dienedioate <=> 2-Oxohept-3-enedioate. 2-Oxohept-3-enedioate <=> 2-Hydroxyhepta-2,4-dienedioate (R04134, EC 5.3.3.-). Catalysed by 5-oxopent-3-ene-1,2,5-tricarboxylate decarboxylase / 2-hydroxyhepta-2,4-diene-1,7-dioate isomerase: Aaci_0337.

[Reaction sequence 10 (genes listed for only part of it)]
1. D-Galacturonate <=> D-Tagaturonate. Reaction R01983. No gene is listed for this step.
2. D-Tagaturonate <=> D-Altronate. D-Altronate + NAD+ <=> D-Tagaturonate + NADH + H+ (R02555, EC 1.1.1.58). Catalysed by tagaturonate reductase: Aaci_1577.
3. D-Altronate <=> 2-Dehydro-3-deoxy-D-gluconate. D-Altronate <=> 2-Dehydro-3-deoxy-D-gluconate + H2O (R01540, EC 4.2.1.7). Catalysed by altronate hydrolase: Aaci_1575.
4. 2-Dehydro-3-deoxy-D-gluconate <=> 2-Dehydro-3-deoxy-6-phospho-D-gluconate. ATP + 2-Dehydro-3-deoxy-D-gluconate <=> ADP + 2-Dehydro-3-deoxy-6-phospho-D-gluconate (R01541, EC 2.7.1.45). Catalysed by 2-dehydro-3-deoxygluconokinase: Aaci_2291.
5. 2-Dehydro-3-deoxy-6-phospho-D-gluconate <=> Pyruvate + D-Glyceraldehyde 3-phosphate. 2-Dehydro-3-deoxy-6-phospho-D-gluconate <=> D-Glyceraldehyde 3-phosphate + Pyruvate (R05605, EC 4.1.2.14). Catalysed by 2-dehydro-3-deoxyphosphogluconate aldolase / (4S)-4-hydroxy-2-oxoglutarate aldolase: Aaci_2290.

[Reaction sequence 11 (genes listed for only part of it)]
1. Cyclohexane-1-carboxylate <=> Cyclohexane-1-carbonyl-CoA. Cyclohexane-1-carboxylate + CoA + ATP <=> Cyclohexane-1-carbonyl-CoA + AMP + Diphosphate (R05620, EC 6.2.1.-). Catalysed by cyclohexanecarboxylate-CoA ligase: Aaci_2400.
2. Cyclohexane-1-carbonyl-CoA <=> Cyclohex-1-ene-1-carbonyl-CoA. Cyclohexane-1-carbonyl-CoA + Acceptor <=> Cyclohex-1-ene-1-carbonyl-CoA + Reduced acceptor (R05619, EC 1.3.-.-). Catalysed by cyclohexanecarboxyl-CoA dehydrogenase: Aaci_1209, Aaci_1529.
3. Cyclohex-1-ene-1-carbonyl-CoA <=> 2-Hydroxycyclohexane-1-carbonyl-CoA. Reaction R05600. No gene is listed for this step.
4. 2-Hydroxycyclohexane-1-carbonyl-CoA <=> 2-Oxocyclohexane-1-carbonyl-CoA. 2-Hydroxycyclohexane-1-carbonyl-CoA + NAD+ <=> 2-Oxocyclohexane-1-carbonyl-CoA + NADH + H+ (R05582, EC 1.1.1.-). Catalysed by 2-hydroxycyclohexanecarboxyl-CoA dehydrogenase: Aaci_1211.
5. 2-Oxocyclohexane-1-carbonyl-CoA <=> Pimeloyl-CoA. Reaction R05592. No gene is listed for this step.

[Further reactions]
  Acetyl-CoA <=> Malonyl-CoA. ATP + Acetyl-CoA + HCO3- <=> ADP + Orthophosphate + Malonyl-CoA (R00742, EC 6.4.1.2). Catalysed by acetyl-CoA carboxylase, biotin carboxylase subunit: Aaci_1784; acetyl-CoA carboxylase carboxyl transferase subunit alpha: Aaci_2353; acetyl-CoA carboxylase carboxyl transferase subunit beta: Aaci_2354; acetyl-CoA carboxylase biotin carboxyl carrier protein: Aaci_1785, Aaci_2054.
  3-Hydroxypropionyl-CoA <=> Propenoyl-CoA. 3-Hydroxypropionyl-CoA <=> Propenoyl-CoA + H2O (R03045, EC 4.2.1.17). Catalysed by enoyl-CoA hydratase: Aaci_0828.
  Propenoyl-CoA <=> Propanoyl-CoA. Propanoyl-CoA + NADP+ <=> Propenoyl-CoA + NADPH + H+ (R00919, EC 1.3.1.-). Catalysed by acrylyl-CoA reductase (NADPH): Aaci_0835.
  Succinate semialdehyde <=> 4-Hydroxybutanoic acid. 4-Hydroxybutanoic acid + NADP+ <=> Succinate semialdehyde + H+ + NADPH (R09281, EC 1.1.1.-). Catalysed by glyoxylate/succinic semialdehyde reductase: Aaci_1877.
  Crotonoyl-CoA <=> (S)-3-Hydroxybutanoyl-CoA. (S)-3-Hydroxybutanoyl-CoA <=> Crotonoyl-CoA + H2O (R03026, EC 4.2.1.17). Catalysed by enoyl-CoA hydratase: Aaci_0828.
  (S)-3-Hydroxybutanoyl-CoA <=> Acetoacetyl-CoA. (S)-3-Hydroxybutanoyl-CoA + NAD+ <=> Acetoacetyl-CoA + NADH + H+ (R01975, EC 1.1.1.35). Catalysed by 3-hydroxyacyl-CoA dehydrogenase: Aaci_1250; 3-hydroxyacyl-CoA dehydrogenase: Aaci_1594.
  Acetoacetyl-CoA <=> Acetyl-CoA. 2 Acetyl-CoA <=> CoA + Acetoacetyl-CoA (R00238, EC 2.3.1.16, 2.3.1.9). Catalysed by acetyl-CoA C-acetyltransferase: Aaci_2058; acetyl-CoA acyltransferase: Aaci_0147, Aaci_1457, Aaci_1595.
  Oxaloacetate + Acetyl-CoA <=> Citrate. Citrate + CoA <=> Acetyl-CoA + H2O + Oxaloacetate (R00351, EC 2.3.3.1, 2.3.3.5). Catalysed by citrate synthase: Aaci_0798; 2-methylcitrate synthase: Aaci_2221.
  Isocitrate <=> Oxalosuccinate. Isocitrate + NADP+ <=> Oxalosuccinate + NADPH + H+ (R01899, EC 1.1.1.42). Catalysed by isocitrate dehydrogenase: Aaci_1557, Aaci_2348.
  Oxalosuccinate <=> 2-Oxoglutarate. Oxalosuccinate <=> 2-Oxoglutarate + CO2 (R00268, EC 1.1.1.42). Catalysed by isocitrate dehydrogenase: Aaci_1557, Aaci_2348.
  2-Oxoglutarate <=> L-Glutamate. L-Glutamate + NADP+ + H2O <=> 2-Oxoglutarate + Ammonia + NADPH + H+ (R00248, EC 1.4.1.13). Catalysed by glutamate synthase (NADPH) large chain: Aaci_1226.
  5-Aminopentanoate <=> 5-Oxopentanoate. 5-Aminopentanoate + 2-Oxoglutarate <=> 5-Oxopentanoate + L-Glutamate (R02274, EC 2.6.1.48). Catalysed by 4-aminobutyrate aminotransferase / (S)-3-amino-2-methylpropionate transaminase / 5-aminovalerate transaminase: Aaci_2081.
  5-Oxopentanoate <=> Glutarate. 5-Oxopentanoate + NAD+ + H2O <=> Glutarate + NADH + H+ (R02401, EC 1.2.1.20). Catalysed by succinate-semialdehyde dehydrogenase / glutarate-semialdehyde dehydrogenase: Aaci_0814.
  Glycine <=> L-Serine. 5,10-Methylenetetrahydrofolate + Glycine + H2O <=> Tetrahydrofolate + L-Serine (R00945, EC 2.1.2.1). Catalysed by glycine hydroxymethyltransferase: Aaci_2768.
  Hydroxypyruvate <=> D-Glycerate. D-Glycerate + NAD+ <=> Hydroxypyruvate + NADH + H+ (R01388, EC 1.1.1.81). Catalysed by glyoxylate/hydroxypyruvate/2-ketogluconate reductase: Aaci_2150.
  D-Glycerate <=> 2-Phospho-D-glycerate. D-Glycerate + ATP <=> 2-Phospho-D-glycerate + ADP (R08572, EC 2.7.1.165). Catalysed by glycerate 2-kinase: Aaci_2292.
  2-Phospho-D-glycerate <=> Phosphoenolpyruvate. 2-Phospho-D-glycerate <=> Phosphoenolpyruvate + H2O (R00658, EC 4.2.1.11). Catalysed by enolase 1/2/3: Aaci_0744.
  trans-Cinnamate <=> cis-3-(3-Carboxyethenyl)-3,5-cyclohexadiene-1,2-diol. trans-Cinnamate + Oxygen + NADH + H+ <=> cis-3-(3-Carboxyethenyl)-3,5-cyclohexadiene-1,2-diol + NAD+ (R06783, EC 1.14.12.19). Catalysed by 3-phenylpropionate/trans-cinnamate dioxygenase ferredoxin component: Aaci_0991.
  Acetate <=> Acetyl-CoA. ATP + Acetate + CoA <=> AMP + Diphosphate + Acetyl-CoA (R00235, EC 6.2.1.1). Catalysed by acetyl-CoA synthetase: Aaci_0445, Aaci_1254, Aaci_1456.
  10-Formyltetrahydrofolate <=> 5,10-Methenyltetrahydrofolate. 5,10-Methenyltetrahydrofolate + H2O <=> 10-Formyltetrahydrofolate + H+ (R01655, EC 3.5.4.9). Catalysed by methylenetetrahydrofolate dehydrogenase (NADP+) / methenyltetrahydrofolate cyclohydrolase: Aaci_1777, Aaci_2840.
  5,10-Methenyltetrahydrofolate <=> 5,10-Methylenetetrahydrofolate. 5,10-Methylenetetrahydrofolate + NADP+ <=> 5,10-Methenyltetrahydrofolate + NADPH (R01220, EC 1.5.1.5). Catalysed by methylenetetrahydrofolate dehydrogenase (NADP+) / methenyltetrahydrofolate cyclohydrolase: Aaci_1777, Aaci_2840.
  5,10-Methylenetetrahydrofolate <=> 5-Methyltetrahydrofolate. 5-Methyltetrahydrofolate + NAD+ <=> 5,10-Methylenetetrahydrofolate + NADH + H+ (R07168, EC 1.5.1.54). Catalysed by methionine synthase / methylenetetrahydrofolate reductase (NADH): Aaci_1583.
  Phosphoenolpyruvate <=> (2R)-O-Phospho-3-sulfolactate. (2R)-O-Phospho-3-sulfolactate <=> Sulfite + Phosphoenolpyruvate (R07476, EC 4.4.1.19). Catalysed by phosphosulfolactate synthase: Aaci_1301, Aaci_2433.
  (2R)-3-Sulfolactate <=> 3-Sulfopyruvate. (2R)-3-Sulfolactate + NAD+ <=> 3-Sulfopyruvate + NADH + H+ (R07136, EC 1.1.1.37). Catalysed by malate dehydrogenase: Aaci_2347.
  L-Aspartate <=> 4-Phospho-L-aspartate. ATP + L-Aspartate <=> ADP + 4-Phospho-L-aspartate (R00480, EC 2.7.2.4). Catalysed by aspartate kinase: Aaci_1230, Aaci_1449.
  4-Phospho-L-aspartate <=> L-Aspartate 4-semialdehyde. L-Aspartate 4-semialdehyde + Orthophosphate + NADP+ <=> 4-Phospho-L-aspartate + NADPH + H+ (R02291, EC 1.2.1.11). Catalysed by aspartate-semialdehyde dehydrogenase: Aaci_1448.
  L-Ribulose 5-phosphate <=> D-Xylulose 5-phosphate (R05850, EC 5.1.3.4). Catalysed by L-ribulose-5-phosphate 4-epimerase: Aaci_2898.
  3-Oxopropanoate <=> Acetyl-CoA. 3-Oxopropanoate + CoA + NAD+ <=> Acetyl-CoA + CO2 + NADH + H+ (R00705, EC 1.2.1.18, 1.2.1.27). Catalysed by malonate-semialdehyde dehydrogenase (acetylating) / methylmalonate-semialdehyde dehydrogenase: Aaci_0442, Aaci_1454.
  3-Oxopropanoate <=> Acetyl-CoA. 3-Oxopropanoate + CoA + NADP+ <=> Acetyl-CoA + CO2 + NADPH + H+ (R00706, EC 1.2.1.18). Catalysed by malonate-semialdehyde dehydrogenase (acetylating) / methylmalonate-semialdehyde dehydrogenase: Aaci_0442, Aaci_1454.

This pathway is Microbial metabolism in diverse environments - Alicyclobacillus acidocaldarius subsp. acidocaldarius DSM 446.
KEGG pathway aac01120
Class: Pathway map
